One subsystem of Generated by homology with MetaCyc database (JunGeng/Microbiota-D3), a genome-scale metabolic model of Pseudoflavonifractor capillosus ATCC 29799: 5 reactions and 6 genes.

1. 2,3-bisphosphoglycerate-independent phosphoglycerate mutase;2,3-bisphosphoglycerate-dependent phosphoglycerate mutase;cofactor-independent phosphoglycerate mutase, EC 5.4.2.12
   2-phospho-D-glycerate ⇌ 3-phospho-D-glycerate  (system)
   Genes: WP_006570678.1 or WP_006574066.1

2. enolase;phosphoglycerate enolase;phosphopyruvate hydratase, EC 4.2.1.11
   2-phospho-D-glycerate ⇌ phosphoenolpyruvate + H2O  (system)
   Genes: WP_006570677.1

3. pyruvate kinase, EC 2.7.1.40
   ADP + phosphoenolpyruvate + H+ → ATP + pyruvate  (system)
   Genes: WP_157196136.1

4. triose phosphate isomerase;D-glyceraldehyde-3-phosphate aldose-ketose-isomerase;triosephosphate isomerase;triose-phosphate isomerase, EC 5.3.1.1
   D-glyceraldehyde 3-phosphate ⇌ glycerone phosphate  (system)
   Genes: WP_006570679.1

5. phosphohexose isomerase;phosphoglucose isomerase;glucose-6-phosphate isomerase;Glucose-6-phosphate isomerase;glucose 6-phosphate isomerase, EC 5.3.1.9
   D-glucose-6-phosphate ⇌ beta-D-fructofuranose 6-phosphate  (system)
   Genes: WP_040648040.1

Genes: WP_006570678.1, WP_006574066.1, WP_006570677.1, WP_006570679.1, WP_040648040.1, WP_157196136.1

Subsystem: glycolysis V (Pyrococcus)